One subsystem of GCF_964242285.1 (pascalaldo/bigg_models_data), a genome-scale metabolic model of an organism or community that the file does not name: 9 reactions and 16 genes.
The model file names no subsystems; reactions are grouped by the subsystem or pathway that their identifiers have in BiGG, VMH, KEGG or MetaCyc, so a group may be only a fragment of its pathway.

- L-Alanine ⇌ D-Alanine in the cytosol. Alanine racemase (EC 5.1.1.1), encoded by CLOINNGCF_964242285_02560 or CLOINNGCF_964242285_05425 or CLOINNGCF_964242285_17740 or CLOINNGCF_964242285_18410.
- 2-Oxoglutarate + L-Alanine ⇌ L-Glutamate + Pyruvate in the cytosol. L-alanine transaminase (EC 2.6.1.2), encoded by CLOINNGCF_964242285_06485 or CLOINNGCF_964242285_07210.
- 2-Oxoglutarate + L-Aspartate ⇌ L-Glutamate + Oxaloacetate in the cytosol. Aspartate transaminase (EC 2.6.1.1), encoded by CLOINNGCF_964242285_00240 or CLOINNGCF_964242285_02405.
- L-Alanine + Oxaloacetate ⇌ L-Aspartate + Pyruvate in the cytosol. E L-alanine-alpha-keto acid aminotransferase (EC 2.6.1.12), encoded by CLOINNGCF_964242285_14480.
- L-Aspartate + ATP + L-Glutamine + H2O → AMP + L-Asparagine + L-Glutamate + H+ + Diphosphate in the cytosol. Asparagine synthase (glutamine-hydrolysing) (EC 6.3.5.4), encoded by CLOINNGCF_964242285_00620 or CLOINNGCF_964242285_01355 or CLOINNGCF_964242285_10560.
- L-Asparagine + H2O → L-Aspartate + Ammonium in the cytosol. L-asparaginase (EC 3.5.1.1, 3.5.1.38, 3.5.5.4), encoded by CLOINNGCF_964242285_01355 or CLOINNGCF_964242285_13590.
- L-Aspartate + ATP + Ammonium → AMP + L-Asparagine + H+ + Diphosphate in the cytosol. Asparagine synthetase (EC 6.3.1.1, 6.3.5.4), encoded by CLOINNGCF_964242285_03190.
- D-Aspartate ⇌ L-Aspartate in the cytosol. Aspartate racemase (EC 5.1.1.13), encoded by CLOINNGCF_964242285_09370.
- L-Aspartate → Fumarate + Ammonium in the cytosol. L-aspartase (EC 4.3.1.1), encoded by CLOINNGCF_964242285_00565.

Subsystem: Alanine and Aspartate Metabolism